One subsystem of MegaModel for ASV00001;seqs=10697401;samples=1978 from 2 members (ModelSEED/MicrobiomeNotebooks), a genome-scale metabolic model of an organism or community that the file does not name: 3 reactions and 13 genes.
The model file names no subsystems; reactions are grouped by the subsystem or pathway that their identifiers have in BiGG, VMH, KEGG or MetaCyc, so a group may be only a fragment of its pathway.

1. D-Fructose 1-Phosphate D-Glyceraldehyde-3-Phosphate-Lyase, EC 4.1.2.13
   D-Fructose 1-phosphate ⇌ Dihydroxyacetone phosphate + D-Glyceraldehyde  (cytosol)
   Genes: ADH70_RS08585 or ADH70_RS13145
   Rhea 30854; KEGG R02568; MetaNetX MNXR99460

2. Alpha-galactosidase (EC 3.2.1.22)
   mannotriose (beta-1,4) + H2O ⇌ D-Galactose + Melibiose  (cytosol)
   Genes: ADH70_RS17945 or ADH70_RS17920 or ADH70_RS18210 or ADH70_RS13100 or ADH70_RS18110 or ADH70_RS05965 or ADH70_RS19785
   MetaNetX MNXR79744

3. D-Sorbitol Dehydrogenase (D-Fructose Producing), EC 1.1.1.14, 1.1.1.15
   D-glucitol + NAD+ → D-Fructose + H+ + NADH  (cytosol)
   Genes: ADH70_RS12465 or ADH70_RS11600 or ADH70_RS12145 or ADH70_RS17860
   KEGG R00875; MetaNetX MNXR104283

Genes: ADH70_RS08585, ADH70_RS13145, ADH70_RS17945, ADH70_RS17920, ADH70_RS18210, ADH70_RS13100, ADH70_RS18110, ADH70_RS05965, ADH70_RS19785, ADH70_RS12465, ADH70_RS11600, ADH70_RS12145, ADH70_RS17860

Subsystem: Fructose and mannose metabolism